One subsystem of IGROV1_Zielinski_2017_core (PhysiCelldFBA/dfba_sbml_models), a genome-scale metabolic model of Homo sapiens: 21 reactions and 22 genes.
The model file names no subsystems; reactions are grouped by the subsystem or pathway that their identifiers have in BiGG, VMH, KEGG or MetaCyc, so a group may be only a fragment of its pathway.

1. isoleucine transaminase, EC 2.6.1.42
   2-Oxoglutarate + L-Isoleucine <-> (S)-3-Methyl-2-oxopentanoate + L-Glutamate  (cytosol)
   Genes: BCAT1

2. leucine transaminase, EC 2.6.1.42, 2.6.1.6, 2.6.1.67
   2-Oxoglutarate + L-Leucine <-> 4-Methyl-2-oxopentanoate + L-Glutamate  (cytosol)
   Genes: BCAT1

3. valine transaminase, EC 2.6.1.42, 2.6.1.6
   2-Oxoglutarate + L-Valine <-> 3-Methyl-2-oxobutanoate + L-Glutamate  (cytosol)
   Genes: BCAT1

4. 2-oxoisovalerate dehydrogenase (acylating; 4-methyl-2-oxopentaoate), mitochondrial, EC 1.2.1, 1.2.1.25
   4-Methyl-2-oxopentanoate + CoA + NAD+ -> CO2 + Isovaleryl-CoA + NADH  (mitochondrion)
   Genes: (BCKDHA and BCKDHB and DBT and DLD) or (BCKDHA and BCKDHB and DBT and DLD)

5. acyl-CoA dehydrogenase (isovaleryl-CoA), mitochondrial, EC 1.3.8.4, 1.3.8.7, 1.3.99.10
   FAD + Isovaleryl-CoA -> 3-Methylbut-2-enoyl-CoA + FADH2  (mitochondrion)
   Genes: IVD

6. methylcrotonoyl-CoA carboxylase, mitochondrial, EC 6.4.1.4
   3-Methylbut-2-enoyl-CoA + ATP + Bicarbonate <-> 3-Methylglutaconyl-CoA + ADP + H+ + Phosphate  (mitochondrion)
   Genes: MCCC1 and MCCC2

7. methylglutaconyl-CoA hydratase (reversible), mitochondrial, EC 4.2.1.18
   3-Methylglutaconyl-CoA + H2O <-> Hydroxymethylglutaryl-CoA  (mitochondrion)
   Genes: AUH

8. 2-oxoisovalerate dehydrogenase (acylating; 3-methyl-2-oxobutanoate), mitochondrial, EC 1.2.1.25
   3-Methyl-2-oxobutanoate + CoA + NAD+ -> CO2 + Isobutyryl-CoA + NADH  (mitochondrion)
   Genes: (BCKDHA and BCKDHB and DBT and DLD) or (BCKDHA and BCKDHB and DBT and DLD)

9. acyl-CoA dehydrogenase (isobutyryl-CoA), mitochondrial, EC 1.3.8, 1.3.99.3
   FAD + Isobutyryl-CoA -> 2-Methylprop-2-enoyl-CoA + FADH2  (mitochondrion)
   Genes: ACADM or ACAD8

10. 3-hydroxyacyl-CoA dehydratase (3-hydroxyisobutyryl-CoA) (mitochondria), EC 4.2.1.17
   2-Methylprop-2-enoyl-CoA + H2O <-> (S)-3-Hydroxyisobutyryl-CoA  (mitochondrion)
   Genes: ECHS1 or (HADHA and HADHB)

11. 3-hydroxyisobutyryl-CoA hydrolase, mitochondrial, EC 3.1.2.4
   (S)-3-Hydroxyisobutyryl-CoA + H2O -> 3-Hydroxy-2-methylpropanoate + CoA + H+  (mitochondrion)

12. 3-hydroxyisobutyrate dehydrogenase, mitochondrial, EC 1.1.1.31
   3-Hydroxy-2-methylpropanoate + NAD+ <-> 2-Methyl-3-oxopropanoate + H+ + NADH  (mitochondrion)
   Genes: HIBADH

13. malonate-semialdehyde dehydrogenase (acetylating), mitochondrial, EC 1.2.1.18
   2-Methyl-3-oxopropanoate + CoA + NAD+ -> H+ + (R)-Methylmalonyl-CoA + NADH  (mitochondrion)

14. methylmalonyl-CoA epimerase/racemase, EC 5.1.99.1
   (R)-Methylmalonyl-CoA <-> (S)-Methylmalonyl-CoA  (mitochondrion)
   Genes: MCEE

15. methylmalonyl-CoA mutase, EC 5.4.99.2
   (R)-Methylmalonyl-CoA <-> Succinyl-CoA  (mitochondrion)
   Genes: MMUT

16. 2-oxoisovalerate dehydrogenase (acylating; 3-methyl-2-oxopentanoate), mitochondrial, EC 1.2.1, 1.2.1.25
   (S)-3-Methyl-2-oxopentanoate + CoA + NAD+ -> 2-Methylbutanoyl-CoA + CO2 + NADH  (mitochondrion)
   Genes: (BCKDHA and BCKDHB and DBT and DLD) or (BCKDHA and BCKDHB and DBT and DLD)

17. acyl-CoA dehydrogenase (2-methylbutanoyl-CoA), mitochondrial, EC 1.3.99.3
   2-Methylbutanoyl-CoA + FAD -> trans-2-Methylbut-2-enoyl-CoA + FADH2  (mitochondrion)
   Genes: ACADSB or ACADM

18. 2-Methylprop-2-enoyl-CoA (2-Methylbut-2-enoyl-CoA), mitochondrial, EC 4.2.1.17
   trans-2-Methylbut-2-enoyl-CoA + H2O <-> (S)-3-Hydroxy-2-methylbutyryl-CoA  (mitochondrion)
   Genes: ECHS1 or (HADHA and HADHB)

19. 3-hydroxyacyl-CoA dehydrogenase (2-Methylacetoacetyl-CoA), mitochondrial, EC 1.1.1.178, 1.1.1.35
   (S)-3-Hydroxy-2-methylbutyryl-CoA + NAD+ <-> 2-Methyl-3-acetoacetyl-CoA + H+ + NADH  (mitochondrion)
   Genes: HSD17B10

20. acetyl-CoA C-acetyltransferase, mitochondrial, EC 2.3.1.16, 2.3.1.9
   2-Methyl-3-acetoacetyl-CoA + CoA <-> Acetyl-CoA + Propanoyl-CoA  (mitochondrion)
   Genes: ACAT1

21. Propionyl-CoA carboxylase, mitochondrial, EC 6.4.1.3
   ATP + Bicarbonate + Propanoyl-CoA -> ADP + H+ + (S)-Methylmalonyl-CoA + Phosphate  (mitochondrion)
   Genes: PCCA and PCCB

Subsystem: Valine, leucine, and isoleucine metabolism